One subsystem of AGORA2 Klebsiella pneumoniae UHKPC81, a genome-scale metabolic model of Klebsiella pneumoniae UHKPC81, version 2.01: 8 reactions and 30 genes.
Reactions are grouped by the subsystem they have in other AGORA2 strains.

1. Aminobutyraldehyde Dehydrogenase, EC 1.2.1.-, 1.2.1.19, 1.2.1.3
   4-Aminobutanal + H2O + NAD+ => 4-Aminobutanoate + 2 H+ + NADH  (cytoplasm)
   Genes: HK36_RS14665 or WP_004176383.1 or WP_004178887.1 or WP_002901243.1 or WP_004214397.1 or WP_004151568.1 or WP_004143947.1 or WP_004152003.1 or HK36_RS11790 or WP_004174747.1 or HK36_RS17345 or WP_004151779.1 or HK36_RS14250 or HK36_RS14230 or HK36_RS07950 or WP_020802875.1 or HK36_RS01520 or WP_002920570.1 or WP_002913227.1 or HK36_RS11445

2. 4-Aminobutyraldehyde:nad[c]+ oxidoreductase, EC 1.2.1.3
   4-Aminobutanal + H2O + NADP+ <=> 4-Aminobutanoate + 2 H+ + NADPH  (cytoplasm)
   Genes: HK36_RS11790 or WP_004174747.1 or WP_004151779.1 or HK36_RS17345 or WP_004151568.1 or WP_004143947.1 or WP_004152003.1 or WP_004178887.1 or WP_004176383.1 or WP_002901243.1 or WP_004214397.1 or HK36_RS14665

3. Aspartate 1-Decarboxylase, EC 4.1.1.11, 4.1.1.15
   L-aspartate + H+ => beta-alanine + CO2  (cytoplasm)
   Genes: 1284812.3.1126.peg

4. beta-Alanyl-N(pai)-methyl-L-histidine hydrolase
   Anserine + H2O <=> 3-Methylhistidine + beta-alanine  (cytoplasm)
   Genes: WP_020801804.1

5. N-(D-1-carboxyethyl)-beta-alanine:NAD+ oxidoreductase(beta-alanine-forming)
   beta-Alanopine + H2O + NAD+ <=> beta-alanine + H+ + NADH + Pyruvate  (cytoplasm)
   Genes: WP_004191366.1 or WP_002888320.1 or HK36_RS02525 or HK36_RS0127380

6. N-Acetyl-beta-alanine amidohydrolase
   H2O + N-Acetyl-beta-alanine <=> Acetate + beta-alanine  (cytoplasm)
   Genes: HK36_RS13095 or WP_002894747.1

7. beta-Alanyl-CoA cmmonia-lyase
   beta-Alanyl-CoA <=> H+ + Ammonium + acryloyl-CoA(4-)  (cytoplasm)
   Genes: WP_020802771.1 or HK36_RS03415

8. Beta-Aminopropion Aldehyde:NAD+ Oxidoreductase
   beta-Aminopropion aldehyde + H2O + NAD+ => beta-alanine + 2 H+ + NADH  (cytoplasm)
   Genes: HK36_RS14665 or WP_002901243.1 or WP_004214397.1 or WP_004176383.1 or WP_004178887.1 or WP_004143947.1 or WP_004152003.1 or WP_004151568.1 or WP_004151779.1 or HK36_RS17345 or HK36_RS11790 or WP_004174747.1 or HK36_RS11445

Subsystem: Beta-alanine metabolism